One subsystem of Pseudomonas_aeruginosa_BLD14_SEED_model (liaochen1988/Source_code_for_Pseudomonas_Metabolomics_Paper), a genome-scale metabolic model of Pseudomonas aeruginosa: 3 reactions and 5 genes.
The model file names no subsystems; reactions are grouped by the subsystem or pathway that their identifiers have in BiGG, VMH, KEGG or MetaCyc, so a group may be only a fragment of its pathway.

1. rxn07680, EC 1.1.1.211, 1.1.1.35
   NAD + 3-Hydroxy-OPC8-CoA ⇌ NADH + H+ + 3-Oxo-OPC8-CoA  (cytosol_0)
   Genes: fig|287.6640.peg.3993 or fig|287.6640.peg.2132 or fig|287.6640.peg.4106 or fig|287.6640.peg.6182 or fig|287.6640.peg.2974

2. rxn07688, EC 1.1.1.211, 1.1.1.35
   NAD + 3-Hydroxy-OPC4-CoA ⇌ NADH + H+ + 3-Oxo-OPC4-CoA  (cytosol_0)
   Genes: fig|287.6640.peg.3993 or fig|287.6640.peg.6182 or fig|287.6640.peg.4106 or fig|287.6640.peg.2974 or fig|287.6640.peg.2132

3. rxn07684, EC 1.1.1.211, 1.1.1.35
   NAD + 3-Hydroxy-OPC6-CoA ⇌ NADH + H+ + 3-Oxo-OPC6-CoA  (cytosol_0)
   Genes: fig|287.6640.peg.2132 or fig|287.6640.peg.6182 or fig|287.6640.peg.4106 or fig|287.6640.peg.2974 or fig|287.6640.peg.3993

Genes: fig|287.6640.peg.3993, fig|287.6640.peg.2132, fig|287.6640.peg.4106, fig|287.6640.peg.6182, fig|287.6640.peg.2974

Subsystem: alpha-Linolenic acid metabolism